Pathway: Biosynthesis of nucleotide sugars - Paenarthrobacter aurescens
KEGG pathway aau01250
Organism: Paenarthrobacter aurescens (Prokaryotes > Bacteria > Actinomycetota > Paenarthrobacter)
Derived from the reference map by orthology, which does not show that the pathway is active here.
Class: Pathway map

UDP-MurNAc biosynthesis, Fru-6P => UDP-MurNAc (module M00995, complete in this genome):
1) D-Fructose 6-phosphate => D-Glucosamine 6-phosphate. L-Glutamine + D-Fructose 6-phosphate <=> L-Glutamate + D-Glucosamine 6-phosphate (R00768, EC 2.6.1.16). Catalysed by glutamine---fructose-6-phosphate transaminase (isomerizing): glmS (AAur_2900).
2) D-Glucosamine 6-phosphate => alpha-D-Glucosamine 1-phosphate. alpha-D-Glucosamine 1-phosphate <=> D-Glucosamine 6-phosphate (R02060, EC 5.4.2.10). Catalysed by phosphoglucosamine mutase: glmM (AAur_2903).
3) alpha-D-Glucosamine 1-phosphate => N-Acetyl-alpha-D-glucosamine 1-phosphate. Acetyl-CoA + alpha-D-Glucosamine 1-phosphate <=> CoA + N-Acetyl-alpha-D-glucosamine 1-phosphate (R05332, EC 2.3.1.157). Catalysed by bifunctional UDP-N-acetylglucosamine pyrophosphorylase / glucosamine-1-phosphate N-acetyltransferase: AAur_1343.
4) N-Acetyl-alpha-D-glucosamine 1-phosphate => UDP-N-acetyl-alpha-D-glucosamine. UTP + N-Acetyl-alpha-D-glucosamine 1-phosphate <=> Diphosphate + UDP-N-acetyl-alpha-D-glucosamine (R00416, EC 2.7.7.23). Catalysed by bifunctional UDP-N-acetylglucosamine pyrophosphorylase / glucosamine-1-phosphate N-acetyltransferase: AAur_1343.
5) UDP-N-acetyl-alpha-D-glucosamine => UDP-N-acetyl-3-(1-carboxyvinyl)-D-glucosamine. Phosphoenolpyruvate + UDP-N-acetyl-alpha-D-glucosamine <=> UDP-N-acetyl-3-(1-carboxyvinyl)-D-glucosamine + Orthophosphate (R00660, EC 2.5.1.7). Catalysed by UDP-N-acetylglucosamine 1-carboxyvinyltransferase: murA (AAur_2484), AAur_3667.
6) UDP-N-acetyl-3-(1-carboxyvinyl)-D-glucosamine => UDP-N-acetylmuramate. UDP-N-acetylmuramate + NAD+ <=> UDP-N-acetyl-3-(1-carboxyvinyl)-D-glucosamine + NADH + H+ (R03191, EC 1.3.1.98). Catalysed by UDP-N-acetylmuramate dehydrogenase: murB (AAur_2999). Alternatively: UDP-N-acetylmuramate + NADP+ <=> UDP-N-acetyl-3-(1-carboxyvinyl)-D-glucosamine + NADPH + H+ (R03192, EC 1.3.1.98). Catalysed by UDP-N-acetylmuramate dehydrogenase: murB.

UDP-Glc biosynthesis, Glc => UDP-Glc (module M00549, complete in this genome):
1) alpha-D-Glucose => alpha-D-Glucose 6-phosphate. ATP + alpha-D-Glucose <=> ADP + alpha-D-Glucose 6-phosphate (R01786, EC 2.7.1.2). Catalysed by glucokinase: AAur_0824, glk (AAur_1467), glk (AAur_1688). Alternatively: Polyphosphate + alpha-D-Glucose <=> Polyphosphate + alpha-D-Glucose 6-phosphate (R02189, EC 2.7.1.63). Catalysed by polyphosphate glucokinase: ppgK (AAur_1727).
2) alpha-D-Glucose 6-phosphate => D-Glucose 1-phosphate. D-Glucose 1-phosphate <=> alpha-D-Glucose 6-phosphate (R00959, EC 5.4.2.2). Catalysed by phosphoglucomutase: pgm (AAur_0094).
3) D-Glucose 1-phosphate => UDP-glucose. UTP + D-Glucose 1-phosphate <=> Diphosphate + UDP-glucose (R00289, EC 2.7.7.9). Catalysed by UTP--glucose-1-phosphate uridylyltransferase: galU (AAur_2852), galU (AAur_pTC20227).

dTDP-L-Rha biosynthesis, Glc-1P => dTDP-L-Rha (module M00793, complete in this genome):
1) D-Glucose 1-phosphate => dTDP-glucose. dTTP + D-Glucose 1-phosphate <=> Diphosphate + dTDP-glucose (R02328, EC 2.7.7.24). Catalysed by glucose-1-phosphate thymidylyltransferase: rfbA (AAur_2166), rfbA (AAur_3159).
2) dTDP-glucose => dTDP-4-oxo-6-deoxy-D-glucose. dTDP-glucose <=> dTDP-4-oxo-6-deoxy-D-glucose + H2O (R06513, EC 4.2.1.46). Catalysed by dTDP-glucose 4,6-dehydratase: rfbB (AAur_2165), rfbB (AAur_3160).
3) dTDP-4-oxo-6-deoxy-D-glucose <=> dTDP-4-dehydro-beta-L-rhamnose (R06514, EC 5.1.3.13). Catalysed by dTDP-4-dehydrorhamnose 3,5-epimerase/reductase: rfbC_rfbD (AAur_2164), rfbC_rfbD (AAur_3161).
4) dTDP-4-dehydro-beta-L-rhamnose => dTDP-L-rhamnose. dTDP-L-rhamnose + NADP+ <=> dTDP-4-dehydro-beta-L-rhamnose + NADPH + H+ (R02777, EC 1.1.1.133). Catalysed by dTDP-4-dehydrorhamnose 3,5-epimerase/reductase: rfbC_rfbD.

GDP-Man biosynthesis, Fru-6P => GDP-Man (module M01000, complete in this genome):
1) D-Fructose 6-phosphate <=> D-Mannose 6-phosphate. D-Mannose 6-phosphate <=> D-Fructose 6-phosphate (R00772, EC 5.3.1.8). Catalysed by mannose-6-phosphate isomerase: manA (AAur_1304).
2) D-Mannose 6-phosphate <=> D-Mannose 1-phosphate (R01818, EC 5.4.2.8). Catalysed by phosphomannomutase: manB (AAur_0836), AAur_1400.
3) D-Mannose 1-phosphate => GDP-mannose. GTP + D-Mannose 1-phosphate <=> Diphosphate + GDP-mannose (R00885, EC 2.7.7.13). Catalysed by mannose-1-phosphate guanylyltransferase: AAur_1248.

UDP-Gal biosynthesis, Gal => UDP-Gal (module M00554, complete in this genome):
1) alpha-D-Galactose => alpha-D-Galactose 1-phosphate. ATP + alpha-D-Galactose <=> ADP + alpha-D-Galactose 1-phosphate (R01092, EC 2.7.1.6). Catalysed by galactokinase: galK (AAur_1279).
2) alpha-D-Galactose 1-phosphate => UDP-alpha-D-galactose. UDP-glucose + alpha-D-Galactose 1-phosphate <=> D-Glucose 1-phosphate + UDP-alpha-D-galactose (R00955, EC 2.7.7.12). Catalysed by UDPglucose--hexose-1-phosphate uridylyltransferase: galT (AAur_1280).

GDP-L-Fuc biosynthesis, GDP-Man => GDP-L-Fuc (module M01016, complete in this genome):
1) GDP-mannose => GDP-4-dehydro-6-deoxy-D-mannose. GDP-mannose <=> GDP-4-dehydro-6-deoxy-D-mannose + H2O (R00888, EC 4.2.1.47). Catalysed by GDPmannose 4,6-dehydratase: gmd (AAur_4113).
2) GDP-4-dehydro-6-deoxy-D-mannose => GDP-L-fucose. GDP-L-fucose + NADP+ <=> GDP-4-dehydro-6-deoxy-D-mannose + NADPH + H+ (R05692, EC 1.1.1.271). Catalysed by GDP-L-fucose synthase: AAur_4112.

UDP-Galf biosynthesis, UDP-Glc => UDP-Galf (module M01004, complete in this genome):
1) UDP-glucose <=> UDP-alpha-D-galactose (R00291, EC 5.1.3.2). Catalysed by UDP-glucose 4-epimerase: AAur_0120, AAur_2151, galE (AAur_2794), galE (AAur_pTC20231).
2) UDP-alpha-D-galactose <=> UDP-alpha-D-galactofuranose (R00505, EC 5.4.99.9). Catalysed by UDP-galactopyranose mutase: glf (AAur_2676).

ADP-LDmanHep biosynthesis, sedoheptulose-7P => ADP-LDmanHep (module M00064, partly present):
1) Sedoheptulose 7-phosphate <=> D-glycero-beta-D-manno-Heptose 7-phosphate (R05645, EC 5.3.1.28). Catalysed by D-sedoheptulose 7-phosphate isomerase: gmhA (AAur_0115), AAur_1098.
2) D-glycero-beta-D-manno-Heptose 7-phosphate => D-glycero-beta-D-manno-Heptose 1,7-bisphosphate. ATP + D-glycero-beta-D-manno-Heptose 7-phosphate <=> ADP + D-glycero-beta-D-manno-Heptose 1,7-bisphosphate (R05646, EC 2.7.1.167). Catalysed by D-beta-D-heptose 7-phosphate kinase / D-beta-D-heptose 1-phosphate adenosyltransferase: rfaE (AAur_0116), AAur_0119.
3) D-glycero-beta-D-manno-Heptose 1,7-bisphosphate => D-glycero-beta-D-manno-Heptose 1-phosphate. D-glycero-beta-D-manno-Heptose 1,7-bisphosphate + H2O <=> D-glycero-beta-D-manno-Heptose 1-phosphate + Orthophosphate (R05647, EC 3.1.3.82). Catalysed by D-glycero-D-manno-heptose 1,7-bisphosphate phosphatase: AAur_0111.
4) D-glycero-beta-D-manno-Heptose 1-phosphate => ADP-D-glycero-beta-D-manno-heptose. ATP + D-glycero-beta-D-manno-Heptose 1-phosphate <=> Diphosphate + ADP-D-glycero-beta-D-manno-heptose (R05644, EC 2.7.7.70). Catalysed by D-beta-D-heptose 7-phosphate kinase / D-beta-D-heptose 1-phosphate adenosyltransferase: rfaE, AAur_0119.
5) ADP-D-glycero-beta-D-manno-heptose => ADP-L-glycero-beta-D-manno-heptose. Reaction R05176. No gene is listed for this step.

GDP-DDmanHep biosynthesis, sedoheptulose-7P => GDP-DDmanHep (module M01028, partly present):
1) Sedoheptulose 7-phosphate <=> D-glycero-alpha-D-manno-Heptose 7-phosphate (R09769, EC 5.3.1.28). Catalysed by D-sedoheptulose 7-phosphate isomerase: gmhA, AAur_1098.
2) D-glycero-alpha-D-manno-Heptose 7-phosphate => D-glycero-alpha-D-manno-Heptose 1,7-bisphosphate. Reaction R09770. No gene is listed for this step.
3) D-glycero-alpha-D-manno-Heptose 1,7-bisphosphate => D-glycero-alpha-D-manno-Heptose 1-phosphate. D-glycero-alpha-D-manno-Heptose 1,7-bisphosphate + H2O <=> D-glycero-alpha-D-manno-Heptose 1-phosphate + Orthophosphate (R09771, EC 3.1.3.83). Catalysed by D-glycero-D-manno-heptose 1,7-bisphosphate phosphatase: AAur_0111.
4) D-glycero-alpha-D-manno-Heptose 1-phosphate => GDP-D-glycero-alpha-D-manno-heptose. Reaction R09772. No gene is listed for this step.

Further reactions:
  CDP-4-dehydro-6-deoxy-D-glucose => CDP-4-dehydro-3,6-dideoxy-D-glucose. CDP-4-dehydro-3,6-dideoxy-D-glucose + NAD+ + H2O <=> CDP-4-dehydro-6-deoxy-D-glucose + NADH + H+ (R03391, EC 1.17.1.1). Catalysed by CDP-4-dehydro-6-deoxyglucose reductase, E3: AAur_pTC10250.
  CDP-4-dehydro-6-deoxy-D-glucose => CDP-4-dehydro-3,6-dideoxy-D-glucose. CDP-4-dehydro-3,6-dideoxy-D-glucose + NADP+ + H2O <=> CDP-4-dehydro-6-deoxy-D-glucose + NADPH + H+ (R03392, EC 1.17.1.1). Catalysed by CDP-4-dehydro-6-deoxyglucose reductase, E3: AAur_pTC10250.
  UDP-N-acetyl-2-amino-2-deoxy-D-glucuronate => UDP-2-acetamido-2-deoxy-alpha-D-ribo-hex-3-uluronate. UDP-N-acetyl-2-amino-2-deoxy-D-glucuronate + NAD+ <=> UDP-2-acetamido-2-deoxy-alpha-D-ribo-hex-3-uluronate + NADH + H+ (R10140, EC 1.1.1.335). Catalysed by UDP-N-acetyl-2-amino-2-deoxyglucuronate dehydrogenase: AAur_0525.
  UDP-2-acetamido-3-amino-2,3-dideoxy-alpha-D-glucuronate => UDP-2,3-diacetamido-2,3-dideoxy-alpha-D-glucuronate. Acetyl-CoA + UDP-2-acetamido-3-amino-2,3-dideoxy-alpha-D-glucuronate <=> CoA + UDP-2,3-diacetamido-2,3-dideoxy-alpha-D-glucuronate (R10100, EC 2.3.1.201). Catalysed by UDP-2-acetamido-3-amino-2,3-dideoxy-glucuronate N-acetyltransferase: AAur_2679.
  UDP-glucose => UDP-glucuronate. UDP-glucose + H2O + 2 NAD+ <=> UDP-glucuronate + 2 NADH + 2 H+ (R00286, EC 1.1.1.22). Catalysed by UDPglucose 6-dehydrogenase: AAur_1182, AAur_3170, AAur_4110.
  D-Glucose 1-phosphate => ADP-glucose. ATP + D-Glucose 1-phosphate <=> Diphosphate + ADP-glucose (R00948, EC 2.7.7.27). Catalysed by glucose-1-phosphate adenylyltransferase: glgC (AAur_2136).
  alpha-D-Glucose 6-phosphate <=> D-Fructose 6-phosphate (R13199, EC 5.3.1.9). Catalysed by glucose-6-phosphate isomerase: pgi (AAur_2095).
  UDP-L-arabinose <=> UDP-L-arabinofuranose (R09009, EC 5.4.99.9). Catalysed by UDP-galactopyranose mutase: glf.
  D-Fructose => D-Fructose 6-phosphate. ATP + D-Fructose <=> ADP + D-Fructose 6-phosphate (R00760, EC 2.7.1.4). Catalysed by fructokinase: AAur_0061, AAur_0414, AAur_0694, AAur_1960, AAur_pTC20246.

Modules complete in this genome:
  UDP-Glc biosynthesis, Glc => UDP-Glc (M00549)
  UDP-Gal biosynthesis, Gal => UDP-Gal (M00554)
  dTDP-L-Rha biosynthesis, Glc-1P => dTDP-L-Rha (M00793)
  UDP-GlcNAc biosynthesis, prokaryotes, Fru-6P => UDP-GlcNAc (M00909)
  UDP-MurNAc biosynthesis, Fru-6P => UDP-MurNAc (M00995)
  GDP-L-Fuc biosynthesis, GDP-Man => GDP-L-Fuc (M01016)
  UDP-Galf biosynthesis, UDP-Glc => UDP-Galf (M01004)
  GDP-Man biosynthesis, Fru-6P => GDP-Man (M01000)
